One subsystem of Staphylococcus_aureus_subsp._aureus_JH9_SEED_model (yw595/SEED), a genome-scale metabolic model of Staphylococcus aureus subsp. aureus JH9: 4 reactions and 4 genes.

1. N-Formimino-L-glutamate formiminohydrolase, EC 3.5.3.8
   L-Glutamate + Formamide -> H2O + N-Formimino-L-glutamate  (cytosol)
   Genes: peg.1398

2. 4-imidazolone-5-propanoate amidohydrolase, EC 3.5.2.7
   H2O + 4-Imidazolone-5-propanoate -> N-Formimino-L-glutamate  (cytosol)
   Genes: peg.1402

3. 4,5-Dihydro-4-oxo-5-imidazolepropanoate hydro-lyase, EC 4.2.1.49
   4-Imidazolone-5-propanoate <-> H2O + Urocanate  (cytosol)
   Genes: peg.1401

4. L-Histidine ammonia-lyase, EC 4.3.1.3
   L-Histidine -> NH3 + Urocanate  (cytosol)
   Genes: peg.2001

Subsystem: Histidine Degradation